One subsystem of AGORA2 Acinetobacter baumannii Naval 17, a genome-scale metabolic model of Acinetobacter baumannii Naval 17, version 2.01: 13 reactions and 14 genes.

1. 4-amino-5-hydroxymethyl-2-methylpyrimidine synthetase
   5-amino-1-(5-phospho-D-ribosyl)imidazole + H2O -> 4-Amino-5-hydroxymethyl-2-methylpyrimidine + glycolaldehyde + 0.5 O2 + phosphate  (cytosol)
   Genes: ACINNAV7_RS12225

2. hydroxymethylpyrimidine kinase (ATP), EC 2.7.1.49
   4-Amino-5-hydroxymethyl-2-methylpyrimidine + ATP -> 4-Amino-2-methyl-5-phosphomethylpyrimidine + ADP + H+  (cytosol)
   Genes: ACINNAV7_RS14860

3. phosphomethylpyrimidine kinase, EC 2.7.4.7
   4-Amino-2-methyl-5-phosphomethylpyrimidine + ATP -> 2-Methyl-4-amino-5-hydroxymethylpyrimidine diphosphate + ADP  (cytosol)
   Genes: 903896.3.2017_18.peg

4. thiamine-phosphate diphosphorylase, EC 2.5.1.3
   2-Methyl-4-amino-5-hydroxymethylpyrimidine diphosphate + 4-Methyl-5-(2-phosphoethyl)-thiazole + H+ -> Diphosphate + Thiamin monophosphate  (cytosol)
   Genes: ACINNAV7_RS06200

5. thiamine-phosphate kinase, EC 2.7.4.16
   ATP + Thiamin monophosphate -> ADP + Thiamine diphosphate  (cytosol)
   Genes: ACINNAV7_RS10350

6. Thiamine-phosphate diphosphorylase
   2-Methyl-4-amino-5-hydroxymethylpyrimidine diphosphate + 4-Methyl-5-[2-(phosphonooxy)ethyl]-1,3-thiazole-2-carboxylate + 2 H+ <-> CO2 + Diphosphate + Thiamin monophosphate  (cytosol)
   Genes: 903896.3.270_5.peg

7. 4-amino-2-methyl-5-phosphomethylpyrimidine synthetase
   5-amino-1-(5-phospho-D-ribosyl)imidazole + H2O + NAD+ -> 4-Amino-2-methyl-5-phosphomethylpyrimidine + 2 Formate + 3 H+ + NADH  (cytosol)

8. 4-amino-2-methyl-5-phosphomethylpyrimidine synthetase
   5-amino-1-(5-phospho-D-ribosyl)imidazole + S-Adenosyl-L-methionine -> 4-Amino-2-methyl-5-phosphomethylpyrimidine + carbon monoxide + 5-Deoxyadenosine + Formate + 2 H+ + L-methionine  (cytosol)
   Genes: 903896.3.1493_16.peg

9. Glycine oxidase, EC 1.4.3.19
   Glycine + O2 -> Hydrogen peroxide + Iminoglycine  (cytosol)
   Genes: 903896.3.2096.peg

10. Thiazole synthase
   1-deoxy-D-xylulose 5-phosphate + Iminoglycine + Thiocarboxy-[ThiS protein] <-> 2-[(2R,5Z)-2-Carboxy-4-methylthiazol-5(2H)-ylidene]ethyl phosphate + 2 H2O + H+ + [ThiS protein]  (cytosol)
   Genes: 903896.3.2826.peg

11. Glycine oxidase, EC 1.4.3.19, 1.4.3.3
   Glycine + H2O + O2 -> glyoxylate + Hydrogen peroxide + Ammonium  (cytosol)
   Genes: ACINNAV7_RS15270

12. hydroxyethylthiazole kinase, EC 2.7.1.50
   4-Methyl-5-(2-hydroxyethyl)-thiazole + ATP -> 4-Methyl-5-(2-phosphoethyl)-thiazole + ADP + H+  (cytosol)
   Genes: ACINNAV7_RS17830

13. thiazole phosphate synthesis
   ATP + L-cysteine + 1-deoxy-D-xylulose 5-phosphate + L-tyrosine -> 4-Hydroxy-benzyl alcohol + 4-Methyl-5-(2-phosphoethyl)-thiazole + L-alanine + AMP + CO2 + H2O + H+ + Diphosphate  (cytosol)
   Genes: unknown gene and ACINNAV7_RS21530 and unknown gene and ACINNAV7_RS18695 and ACINNAV7_RS18700 and unknown gene

Subsystem: Thiamine metabolism